445970.5 (emmamglass/ProbioticsAndWomensHealth): Glutathione metabolism
Organism: Alistipes putredinis DSM 17216
6 reactions and 6 genes.
The model file names no subsystems; reactions are grouped by the subsystem or pathway that their identifiers have in BiGG, VMH, KEGG or MetaCyc, so a group may be only a fragment of its pathway.
Identifiers like sand:H3309_13020 are KEGG genes, often of other species, which seem to stand in for this genome's matching genes.

1. GLUTATHIONE PEROXIDASE 6 (rxn33349_c), EC 1.11.1.9
   H2O2 + 2 GSH => 2 H2O + Oxidized glutathione  (cytosol)
   Genes: sand:H3309_13020

2. (5-Glutamyl)-peptide:amino-acid 5-glutamyltransferase (rxn11997_c), EC 2.3.2.2
   R-S-Glutathione + H2O <=> R-S-Cysteinylglycine + L-Glutamate  (cytosol)
   Genes: hpaz:K756_11830

3. Glutathione Gamma-Glutamylaminopeptidase (rxn33431_c), EC 2.3.2.2, 3.4.19.13
   H2O + GSH <=> L-Glutamate + Cys-Gly  (cytosol)
   Genes: hpaz:K756_11830

4. L-cysteinylglycine dipeptidase (rxn32991_c), EC 3.4.11.1, 3.4.11.2, 3.4.11.23
   Cys-Gly + H2O <=> Glycine + L-Cysteine  (cytosol)
   Genes: tid:Thein_1728 or aok:A3BBH6_01560 or meg:DKB62_06195 or aok:A3BBH6_00430

5. Cytosol Aminopeptidase (rxn31689_c), EC 3.4.11.1, 3.4.11.2, 3.4.11.23
   R-S-Cysteinylglycine + H2O <=> R-S-Alanine + Glycine  (cytosol)
   Genes: tid:Thein_1728 or aok:A3BBH6_01560 or meg:DKB62_06195 or aok:A3BBH6_00430

6. Glutathione:L-Amino-Acid 5-Glutamyltransferase (rxn05952_c), EC 2.3.2.2
   L-Amino acid + GSH <=> (5-L-Glutamyl)-L-amino acid + Cys-Gly  (cytosol)
   Genes: hpaz:K756_11830

Genes: tid:Thein_1728, aok:A3BBH6_01560, meg:DKB62_06195, aok:A3BBH6_00430, sand:H3309_13020, hpaz:K756_11830